Fatty acid biosynthesis in Helicobacter pylori (strain J99 / ATCC 700824)
Subsystem of Path2Models BMID000000141479, a genome-scale metabolic model of Helicobacter pylori (strain J99 / ATCC 700824). It holds 43 reactions and 10 genes.
The model assigns no subsystems; reactions are grouped by the KEGG pathway of their KEGG reaction, so a group may be only a fragment of its pathway. Arrows are two-way because the pipeline did not curate directions.

- H(+) + NADH(2-) + (2E)-Octadecenoyl-[acp] <-> Octadecanoyl-[acyl-carrier protein] + NAD(+) in the intracellular. R07765 (EC 1.3.1.93), encoded by jhp0181. KEGG R07765.
- H(+) + NADH(2-) + trans-Hexadec-2-enoyl-[acp] <-> NAD(+) + palmitoyl-[acyl-carrier protein] in the intracellular. Hexadecanoyl-[acyl-carrier protein]:malonyl-CoA C-acyltransferase(decarboxylating, oxoacyl- and enoyl-reducing) (EC 1.3.1.9, 2.3.1.86), encoded by jhp0181. KEGG R04969.
- CO(2) + 3-Oxostearoyl-[acp] + holo-[acyl-carrier protein] <-> carboxyacetyl-[acyl-carrier protein] + palmitoyl-[acyl-carrier protein] in the intracellular. R07762 (EC 2.3.1.179, 2.3.1.199, 2.3.1.41), encoded by jhp0505. KEGG R07762.
- H(+) + trans-Hexadec-2-enoyl-[acp] + NADPH <-> NADP(+) + palmitoyl-[acyl-carrier protein] in the intracellular. Hexadecanoyl-[acyl-carrier protein:malonyl-CoA C-acyltransferase(decarboxylating, oxoacyl- and enoyl-reducing and thioester-hydrolysing) (EC 1.3.1.10, 2.3.1.85), encoded by jhp0181. KEGG R04970.
- H(+) + 3-Oxostearoyl-[acp] + NADPH <-> 3-Hydroxyoctadecanoyl-[acp] + NADP(+) in the intracellular. R07763 (EC 1.1.1.100), encoded by jhp0508. KEGG R07763.
- H2O + (2E)-Octadecenoyl-[acp] <-> 3-Hydroxyoctadecanoyl-[acp] in the intracellular. R07764 (EC 4.2.1.134), encoded by jhp1290. KEGG R07764.
- H(+) + 3-oxopalmitoyl-[acyl-carrier protein] + NADPH <-> (3R)-3-Hydroxypalmitoyl-[acyl-carrier protein] + NADP(+) in the intracellular. (3R)-3-Hydroxypalmitoyl-[acyl-carrier-protein]:NADP+ oxidoreductase (EC 1.1.1.100, 2.3.1.85, 2.3.1.86), encoded by jhp0508. KEGG R04543.
- H2O + trans-Hexadec-2-enoyl-[acp] <-> (3R)-3-Hydroxypalmitoyl-[acyl-carrier protein] in the intracellular. (3R)-3-Hydroxypalmitoyl-[acyl-carrier-protein] hydro-lyase (EC 2.3.1.85, 2.3.1.86, 4.2.1.59, 4.2.1.61), encoded by jhp1290. KEGG R04544.
- H(+) + 3-Oxotetradecanoyl-[acp] + NADPH <-> (3R)-3-Hydroxytetradecanoyl-[acyl-carrier protein] + NADP(+) in the intracellular. (3R)-3-Hydroxytetradecanoyl-[acyl-carrier-protein]:NADP+ oxidoreductase (EC 1.1.1.100, 2.3.1.85, 2.3.1.86), encoded by jhp0508. KEGG R04566.
- H2O + trans-Tetradec-2-enoyl-[acp] <-> (3R)-3-Hydroxytetradecanoyl-[acyl-carrier protein] in the intracellular. (3R)-3-Hydroxypalmitoyl-[acyl-carrier-protein] hydro-lyase (EC 2.3.1.85, 2.3.1.86, 4.2.1.59, 4.2.1.61), encoded by jhp1290. KEGG R04568.
- H(+) + 3-Oxododecanoyl-[acp] + NADPH <-> (R)-3-Hydroxydodecanoyl-[acp] + NADP(+) in the intracellular. (3R)-3-Hydroxydodecanoyl-[acyl-carrier-protein]:NADP+ oxidoreductase (EC 1.1.1.100, 2.3.1.85, 2.3.1.86), encoded by jhp0508. KEGG R04964.
- H2O + trans-Dodec-2-enoyl-[acp] <-> (R)-3-Hydroxydodecanoyl-[acp] in the intracellular. (3R)-3-Hydroxybutanoyl-[acyl-carrier-protein] hydro-lyase (EC 2.3.1.85, 2.3.1.86, 4.2.1.58, 4.2.1.59, 4.2.1.60, 4.2.1.61), encoded by jhp1290. KEGG R04965.
- H(+) + 3-Oxodecanoyl-[acp] + NADPH <-> (3R)-3-Hydroxydecanoyl-[acyl-carrier protein] + NADP(+) in the intracellular. (3R)-3-Hydroxydecanoyl-[acyl-carrier-protein]:NADP+ oxidoreductase (EC 1.1.1.100, 2.3.1.85, 2.3.1.86), encoded by jhp0508. KEGG R04534.
- H2O + trans-Dec-2-enoyl-[acp] <-> (3R)-3-Hydroxydecanoyl-[acyl-carrier protein] in the intracellular. (3R)-3-Hydroxybutanoyl-[acyl-carrier-protein] hydro-lyase (EC 2.3.1.85, 2.3.1.86, 4.2.1.58, 4.2.1.59, 4.2.1.60, 4.2.1.61), encoded by jhp1290. KEGG R04535.
- H(+) + 3-Oxooctanoyl-[acp] + NADPH <-> (3R)-3-Hydroxyoctanoyl-[acyl-carrier protein] + NADP(+) in the intracellular. (3R)-3-Hydroxyoctanoyl-[acyl-carrier-protein]:NADP+ oxidoreductase (EC 1.1.1.100, 2.3.1.85, 2.3.1.86), encoded by jhp0508. KEGG R04536.
- H2O + trans-Oct-2-enoyl-[acp] <-> (3R)-3-Hydroxyoctanoyl-[acyl-carrier protein] in the intracellular. (3R)-3-Hydroxybutanoyl-[acyl-carrier-protein] hydro-lyase (EC 2.3.1.85, 2.3.1.86, 4.2.1.58, 4.2.1.59, 4.2.1.61), encoded by jhp1290. KEGG R04537.
- H(+) + 3-Oxohexanoyl-[acp] + NADPH <-> (R)-3-Hydroxyhexanoyl-[acp] + NADP(+) in the intracellular. (3R)-3-Hydroxyhexanoyl-[acyl-carrier-protein]:NADP+ oxidoreductase (EC 1.1.1.100, 2.3.1.85, 2.3.1.86), encoded by jhp0508. KEGG R04953.
- H2O + trans-Hex-2-enoyl-[acp] <-> (R)-3-Hydroxyhexanoyl-[acp] in the intracellular. (3R)-3-Hydroxybutanoyl-[acyl-carrier-protein] hydro-lyase (EC 2.3.1.85, 2.3.1.86, 4.2.1.58, 4.2.1.59), encoded by jhp1290. KEGG R04954.
- H(+) + acetoacetyl-[acyl-carrier protein] + NADPH <-> NADP(+) + (3R)-3-Hydroxybutanoyl-[acyl-carrier protein] in the intracellular. (3R)-3-Hydroxybutanoyl-[acyl-carrier protein]:NADP+ oxidoreductase (EC 1.1.1.100, 2.3.1.85, 2.3.1.86), encoded by jhp0508. KEGG R04533.
- H2O + But-2-enoyl-[acyl-carrier protein] <-> (3R)-3-Hydroxybutanoyl-[acyl-carrier protein] in the intracellular. (3R)-3-Hydroxybutanoyl-[acyl-carrier-protein] hydro-lyase (EC 4.2.1.58, 4.2.1.59), encoded by jhp1290. KEGG R04428.
- H(+) + trans-Tetradec-2-enoyl-[acp] + NADPH <-> NADP(+) + myristoyl-[acyl-carrier protein] in the intracellular. Tetradecanoyl-[acyl-carrier protein]:malonyl-CoA C-acyltransferase(decarboxylating, oxoacyl- and enoyl-reducing and thioester-hydrolysing) (EC 1.3.1.10, 2.3.1.85), encoded by jhp0181. KEGG R04967.
- CO(2) + 3-oxopalmitoyl-[acyl-carrier protein] + holo-[acyl-carrier protein] <-> carboxyacetyl-[acyl-carrier protein] + myristoyl-[acyl-carrier protein] in the intracellular. Tetradecanoyl-[acyl-carrier protein]:malonyl-[acyl-carrier-protein] C-acyltransferase (decarboxylating) (EC 2.3.1.179, 2.3.1.180, 2.3.1.41, 2.3.1.85, 2.3.1.86), encoded by jhp0505. KEGG R04968.
- acetyl-[acyl-carrier protein] + carboxyacetyl-[acyl-carrier protein] <-> acetoacetyl-[acyl-carrier protein] + CO(2) + holo-[acyl-carrier protein] in the intracellular. Acyl-[acyl-carrier-protein]:malonyl-[acyl-carrier-protein] C-acyltransferase (decarboxylating) (EC 2.3.1.179, 2.3.1.180, 2.3.1.41, 2.3.1.85, 2.3.1.86), encoded by jhp0188 or jhp0505. KEGG R04355.
- CoA + acetyl-[acyl-carrier protein] <-> acetyl-CoA(4-) + holo-[acyl-carrier protein] in the intracellular. acetyl-CoA:[acyl-carrier-protein] S-acetyltransferase (EC 2.3.1.179, 2.3.1.180, 2.3.1.38, 2.3.1.41, 2.3.1.85, 2.3.1.86), encoded by jhp0188. KEGG R01624.
- CO(2) + 3-Oxotetradecanoyl-[acp] + holo-[acyl-carrier protein] <-> carboxyacetyl-[acyl-carrier protein] + a dodecanoyl-[acp] in the intracellular. dodecanoyl-[acyl-carrier-protein]:malonyl-[acyl-carrier-protein] C-acyltransferase (decarboxylating) (EC 2.3.1.179, 2.3.1.180, 2.3.1.41, 2.3.1.85, 2.3.1.86), encoded by jhp0505. KEGG R04726.
- H(+) + NADH(2-) + trans-Dodec-2-enoyl-[acp] <-> a dodecanoyl-[acp] + NAD(+) in the intracellular. Dodecanoyl-[acyl-carrier protein]:malonyl-CoA C-acyltransferase(decarboxylating, oxoacyl- and enoyl-reducing) (EC 1.3.1.9, 2.3.1.86), encoded by jhp0181. KEGG R04724.
- H(+) + trans-Dodec-2-enoyl-[acp] + NADPH <-> NADP(+) + a dodecanoyl-[acp] in the intracellular. Dodecanoyl-[acyl-carrier protein]: malonyl-CoA C-acyltransferase(decarboxylating, oxoacyl- and enoyl-reducing and thioester-hydrolysing) (EC 1.3.1.10, 2.3.1.85), encoded by jhp0181. KEGG R04725.
- H2O + a dodecanoyl-[acp] <-> H(+) + laurate + holo-[acyl-carrier protein] in the intracellular. Dodecanoyl-[acyl-carrier-protein] hydrolase (EC 3.1.2.14, 3.1.2.21), no gene assigned. KEGG R04014.
- CO(2) + 3-Oxododecanoyl-[acp] + holo-[acyl-carrier protein] <-> decanoyl-[acyl-carrier protein] + carboxyacetyl-[acyl-carrier protein] in the intracellular. Decanoyl-[acyl-carrier protein]:malonyl-[acyl-carrier-protein] C-acyltransferase (decarboxylating) (EC 2.3.1.179, 2.3.1.180, 2.3.1.41, 2.3.1.85, 2.3.1.86), encoded by jhp0505. KEGG R04963.
- H(+) + NADH(2-) + trans-Dec-2-enoyl-[acp] <-> decanoyl-[acyl-carrier protein] + NAD(+) in the intracellular. Decanoyl-[acyl-carrier protein]:malonyl-CoA C-acyltransferase(decarboxylating, oxoacyl- and enoyl-reducing) (EC 1.3.1.9, 2.3.1.86), encoded by jhp0181. KEGG R04961.
- H(+) + trans-Dec-2-enoyl-[acp] + NADPH <-> decanoyl-[acyl-carrier protein] + NADP(+) in the intracellular. Decanoyl-[acyl-carrier protein]:malonyl-CoA C-acyltransferase(decarboxylating, oxoacyl- and enoyl-reducing and thioester-hydrolysing) (EC 1.3.1.10, 2.3.1.85), encoded by jhp0181. KEGG R04962.
- H(+) + trans-Oct-2-enoyl-[acp] + NADPH <-> NADP(+) + octanoyl-[acyl-carrier protein] in the intracellular. Octanoyl-[acyl-carrier protein]:malonyl-CoA C-acyltransferase(decarboxylating, oxoacyl- and enoyl-reducing and thioester-hydrolysing) (EC 1.3.1.10, 2.3.1.85), encoded by jhp0181. KEGG R04959.
- H(+) + trans-Hex-2-enoyl-[acp] + NADPH <-> Hexanoyl-[acp] + NADP(+) in the intracellular. Hexanoyl-[acyl-carrier protein]:oxoacyl- and enoyl-reducing and thioester-hydrolysing) (EC 1.3.1.10, 2.3.1.85), encoded by jhp0181. KEGG R04956.
- CO(2) + 3-Oxooctanoyl-[acp] + holo-[acyl-carrier protein] <-> carboxyacetyl-[acyl-carrier protein] + Hexanoyl-[acp] in the intracellular. hexanoyl-[acyl-carrier protein]:malonyl-[acyl-carrier-protein] C-acyltransferase (decarboxylating) (EC 2.3.1.179, 2.3.1.180, 2.3.1.41, 2.3.1.85, 2.3.1.86), encoded by jhp0505. KEGG R04957.
- H(+) + NADH(2-) + trans-Hex-2-enoyl-[acp] <-> Hexanoyl-[acp] + NAD(+) in the intracellular. Hexanoyl-[acyl-carrier protein]:malonyl-CoA C-acyltransferase(decarboxylating, oxoacyl- and enoyl-reducing) (EC 1.3.1.9, 2.3.1.86), encoded by jhp0181. KEGG R04955.
- H(+) + NADH(2-) + trans-Tetradec-2-enoyl-[acp] <-> myristoyl-[acyl-carrier protein] + NAD(+) in the intracellular. Tetradecanoyl-[acyl-carrier protein]:malonyl-CoA C-acyltransferase(decarboxylating, oxoacyl- and enoyl-reducing) (EC 1.3.1.9, 2.3.1.86), encoded by jhp0181. KEGG R04966.
- H(+) + NADH(2-) + trans-Oct-2-enoyl-[acp] <-> NAD(+) + octanoyl-[acyl-carrier protein] in the intracellular. Octanoyl-[acyl-carrier protein]:malonyl-CoA C-acyltransferase(decarboxylating, oxoacyl- and enoyl-reducing) (EC 1.3.1.9, 2.3.1.86), encoded by jhp0181. KEGG R04958.
- H(+) + NADH(2-) + But-2-enoyl-[acyl-carrier protein] <-> Butyryl-[acp] + NAD(+) in the intracellular. Butyryl-[acyl-carrier protein]:malonyl-CoA C-acyltransferase(decarboxylating, oxoacyl- and enoyl-reducing) (EC 1.3.1.9, 2.3.1.86), encoded by jhp0181. KEGG R04429.
- CO(2) + 3-Oxohexanoyl-[acp] + holo-[acyl-carrier protein] <-> carboxyacetyl-[acyl-carrier protein] + Butyryl-[acp] in the intracellular. butyryl-[acyl-carrier protein]:malonyl-[acyl-carrier-protein] C-acyltransferase (decarboxylating) (EC 2.3.1.179, 2.3.1.180, 2.3.1.41, 2.3.1.85, 2.3.1.86), encoded by jhp0505. KEGG R04952.
- H(+) + But-2-enoyl-[acyl-carrier protein] + NADPH <-> Butyryl-[acp] + NADP(+) in the intracellular. Butyryl-[acyl-carrier protein]:malonyl-CoA C-acyltransferase(decarboxylating, oxoacyl- and enoyl-reducing and thioester-hydrolysing) (EC 1.3.1.10), encoded by jhp0181. KEGG R04430.
- CO(2) + 3-Oxodecanoyl-[acp] + holo-[acyl-carrier protein] <-> carboxyacetyl-[acyl-carrier protein] + octanoyl-[acyl-carrier protein] in the intracellular. Octanoyl-[acyl-carrier protein]:malonyl-[acyl-carrier-protein] C-acyltransferase (decarboxylating) (EC 2.3.1.179, 2.3.1.180, 2.3.1.41, 2.3.1.85, 2.3.1.86), encoded by jhp0505. KEGG R04960.
- CoA + carboxyacetyl-[acyl-carrier protein] <-> malonyl-CoA(5-) + holo-[acyl-carrier protein] in the intracellular. Malonyl-CoA:[acyl-carrier-protein] S-malonyltransferase (EC 2.3.1.0, 2.3.1.39, 2.3.1.85, 2.3.1.86), encoded by jhp0083. KEGG R01626.
- H(+) + malonyl-CoA(5-) + ADP + phosphate <-> acetyl-CoA(4-) + ATP + bicarbonate in the intracellular. Acetyl-CoA:carbon-dioxide ligase (ADP-forming) (EC 6.4.1.2), encoded by jhp0504 or jhp0884 or jhp1010 or jhp1011. KEGG R00742.

Genes: jhp0181, jhp1290, jhp0505, jhp0508, jhp0188, jhp0083, jhp0504, jhp0884, jhp1010, jhp1011